# Nitrotoluene degradation - Brucella suis bv. 3
KEGG pathway bsz00633
Organism: Brucella suis bv. 3 (Prokaryotes > Bacteria > Alphaproteobacteria > Brucella)
Derived from the reference map by orthology, which does not show that the pathway is active here.
Class: Metabolism > Xenobiotics biodegradation and metabolism

Reactions
- Trinitrotoluene => 4-Hydroxylamino-2,6-dinitrotoluene. Trinitrotoluene + 2 NADPH + 2 H+ <=> 4-Hydroxylamino-2,6-dinitrotoluene + 2 NADP+ + H2O (R08014, EC 1.-.-.-). Catalysed by N-ethylmaleimide reductase: DK67_2855.
- Trinitrotoluene => 4-Hydroxylamino-2,6-dinitrotoluene. Trinitrotoluene + 2 NADH + 2 H+ <=> 4-Hydroxylamino-2,6-dinitrotoluene + 2 NAD+ + H2O (R08017, EC 1.-.-.-). Catalysed by N-ethylmaleimide reductase: DK67_2855.
- Trinitrotoluene => 2-Hydroxylamino-4,6-dinitrotoluene. Trinitrotoluene + 2 NADH + 2 H+ <=> 2-Hydroxylamino-4,6-dinitrotoluene + 2 NAD+ + H2O (R08042, EC 1.-.-.-). Catalysed by N-ethylmaleimide reductase: DK67_2855.
